Shewanella_sp__S8_bc8__testmultiplegenomes_RAST_fbamodel_SEED_model (TheMEMOLab/SalmonMicrobialGenomeAtlas_SMGA): Reactions with no subsystem (part 1 of 3)
Organism: Shewanella sp. S8
300 reactions and 238 genes.

1. succinate dehyrdogenase (rxn10126_c0)
   FADH2 + Ubiquinone-8 => FAD + H+ + Ubiquinol-8  (cytosol_0)
   Genes: Shewanella_sp._S8_bc8__testmultiplegenomes.RAST.CDS.2819 or Shewanella_sp._S8_bc8__testmultiplegenomes.RAST.CDS.2820

2. D glucose 6 phosphate aldose ketose isomerase (rxn00558_c0), EC 5.3.1.9
   D-glucose-6-phosphate <=> D-fructose-6-phosphate  (cytosol_0)
   Genes: Shewanella_sp._S8_bc8__testmultiplegenomes.RAST.CDS.4217

3. 3-Hydroxy-2-methylpropanoate:NAD+ oxidoreductase (rxn01480_c0), EC 1.1.1.31
   NAD + 3-Hydroxyisobutyrate <=> NADH + H+ + 3-Oxo-2-methylpropanoate  (cytosol_0)
   Genes: (Shewanella_sp._S8_bc8__testmultiplegenomes.RAST.CDS.2519 or Shewanella_sp._S8_bc8__testmultiplegenomes.RAST.CDS.810) or Shewanella_sp._S8_bc8__testmultiplegenomes.RAST.CDS.3825

4. 2-Methyl-3-oxopropanoate:NAD+ oxidoreductase (CoA-propanoylating) (rxn00671_c0), EC 1.2.1.27
   NAD + CoA + 3-Oxo-2-methylpropanoate <=> NADH + CO2 + Propionyl-CoA  (cytosol_0)
   Genes: Shewanella_sp._S8_bc8__testmultiplegenomes.RAST.CDS.3829

5. Dihydrolipoamide:NAD+ oxidoreductase (rxn01241_c0), EC 1.8.1.4
   NAD + Dihydrolipoamide <=> NADH + H+ + Lipoamide  (cytosol_0)
   Genes: Shewanella_sp._S8_bc8__testmultiplegenomes.RAST.CDS.1379 or Shewanella_sp._S8_bc8__testmultiplegenomes.RAST.CDS.1379

6. protein dithiol NADP plus oxidoreductase (rxn06526_c0), EC 1.8.1.8
   NADP + Protein dithiol <=> NADPH + H+ + Protein disulfide  (cytosol_0)
   Genes: Shewanella_sp._S8_bc8__testmultiplegenomes.RAST.CDS.204

7. Ferredoxin:NADP+ oxidoreductase (rxn05937_c0), EC 1.18.1.2
   NADP + H+ + Reducedferredoxin => NADPH + Oxidizedferredoxin  (cytosol_0)
   Genes: Shewanella_sp._S8_bc8__testmultiplegenomes.RAST.CDS.1618

8. hydrogen ferredoxin oxidoreductase (rxn05759_c0), EC 1.12.7.2, 1.12.99.-
   2 H+ + 2 Reducedferredoxin <=> 2 Oxidizedferredoxin + H2  (cytosol_0)
   Genes: Shewanella_sp._S8_bc8__testmultiplegenomes.RAST.CDS.4226 or Shewanella_sp._S8_bc8__testmultiplegenomes.RAST.CDS.1264 or Shewanella_sp._S8_bc8__testmultiplegenomes.RAST.CDS.1880 or Shewanella_sp._S8_bc8__testmultiplegenomes.RAST.CDS.1879

9. FACOAL160(ISO) (rxn05250_c0), EC 6.2.1.3
   ATP + CoA + fa6 => PPi + AMP + fa6coa  (cytosol_0)
   Genes: Shewanella_sp._S8_bc8__testmultiplegenomes.RAST.CDS.759 or Shewanella_sp._S8_bc8__testmultiplegenomes.RAST.CDS.451 or Shewanella_sp._S8_bc8__testmultiplegenomes.RAST.CDS.3465 or Shewanella_sp._S8_bc8__testmultiplegenomes.RAST.CDS.2660 or Shewanella_sp._S8_bc8__testmultiplegenomes.RAST.CDS.4306

10. isohexadecanoyl-glycerol-3-phosphate O-acyltransferase (rxn10210_c0), EC 2.3.1.15
   Glycerol-3-phosphate + fa6coa => CoA + 1-isohexadecanoyl-sn-glycerol 3-phosphate  (cytosol_0)
   Genes: Shewanella_sp._S8_bc8__testmultiplegenomes.RAST.CDS.1059

11. Acyl carrier protein acetyltransferase (rxn05457_c0)
   CoA + Myristoyl-ACP <=> Myristoyl-CoA + ACP  (cytosol_0)
   Genes: Shewanella_sp._S8_bc8__testmultiplegenomes.RAST.CDS.3619

12. myristoyl CoA hydrolase (rxn08441_c0), EC 3.1.2.2
   H2O + Myristoyl-CoA => CoA + H+ + Myristic acid  (cytosol_0)
   Genes: Shewanella_sp._S8_bc8__testmultiplegenomes.RAST.CDS.2460

13. Lysophospholipase L2 (2-acylglycerophosphoethanolamine, n-C14:0) (rxn08839_c0), EC 3.1.1.5
   H2O + 2-Acyl-sn-glycero-3-phosphoethanolamine tetradecanoyl <=> H+ + Glycerophosphoethanolamine + Myristic acid  (cytosol_0)
   Genes: Shewanella_sp._S8_bc8__testmultiplegenomes.RAST.CDS.861

14. Lysophospholipase L1 (2-acylglycerophosphoethanolamine, n-C16:1) (periplasm) (rxn08807_c0), EC 3.1.1.5
   H2O + 1-Acyl-sn-glycero-3-phosphoethanolamine hexadec-9-enoyl <=> H+ + Glycerophosphoethanolamine + hexadecenoate  (cytosol_0)
   Genes: Shewanella_sp._S8_bc8__testmultiplegenomes.RAST.CDS.861

15. Lysophospholipase L2 (2-acylglycerophosphoethanolamine, n-C12:0) (rxn08838_c0), EC 3.1.1.5
   H2O + 2-Acyl-sn-glycero-3-phosphoethanolamine dodecanoyl <=> H+ + Glycerophosphoethanolamine + ddca  (cytosol_0)
   Genes: Shewanella_sp._S8_bc8__testmultiplegenomes.RAST.CDS.861

16. Lysophospholipase L2 (2-acylglycerophosphoethanolamine, n-C16:0) (rxn08841_c0), EC 3.1.1.5
   H2O + 2-Acyl-sn-glycero-3-phosphoethanolamine (n-C16:0) <=> H+ + Palmitate + Glycerophosphoethanolamine  (cytosol_0)
   Genes: Shewanella_sp._S8_bc8__testmultiplegenomes.RAST.CDS.861

17. Lysophospholipase L1 (2-acylglycerophosphotidate, n-C16:0) (periplasm) (rxn08799_c0), EC 3.1.1.5
   H2O + 1-hexadecanoyl-sn-glycerol 3-phosphate <=> 2 H+ + Glycerol-3-phosphate + Palmitate  (cytosol_0)
   Genes: Shewanella_sp._S8_bc8__testmultiplegenomes.RAST.CDS.861

18. glycerol-3-phosphate dehydrogenase (menaquinone-8) (rxn08557_c0), EC 1.1.99.5
   Glycerol-3-phosphate + Menaquinone 8 => Glycerone-phosphate + Menaquinol 8  (cytosol_0)
   Genes: Shewanella_sp._S8_bc8__testmultiplegenomes.RAST.CDS.4407

19. Glycerone phosphate phosphohydrolase (alkaline optimum) (rxn00743_c0), EC 3.1.3.1, 3.1.3.2
   H2O + Glycerone-phosphate => Phosphate + Glycerone  (cytosol_0)
   Genes: Shewanella_sp._S8_bc8__testmultiplegenomes.RAST.CDS.2980 or Shewanella_sp._S8_bc8__testmultiplegenomes.RAST.CDS.24

20. fumarate reductase (rxn08527_c0), EC 1.3.99.1
   Fumarate + Menaquinol 8 <=> Succinate + Menaquinone 8  (cytosol_0)
   Genes: Shewanella_sp._S8_bc8__testmultiplegenomes.RAST.CDS.2820 and Shewanella_sp._S8_bc8__testmultiplegenomes.RAST.CDS.2819

21. fumarate reductase (rxn08528_c0), EC 1.3.99.1
   Fumarate + 2-Demethylmenaquinol 8 <=> Succinate + 2-Demethylmenaquinone 8  (cytosol_0)
   Genes: Shewanella_sp._S8_bc8__testmultiplegenomes.RAST.CDS.2819 and Shewanella_sp._S8_bc8__testmultiplegenomes.RAST.CDS.2820

22. protoporphyrinogen oxidase (anaerobic) (rxn09180_c0), EC 1.3.3.4
   3 Fumarate + ProtoporphyrinogenIX <=> 3 Succinate + Protoporphyrin  (cytosol_0)
   Genes: Shewanella_sp._S8_bc8__testmultiplegenomes.RAST.CDS.1774 or Shewanella_sp._S8_bc8__testmultiplegenomes.RAST.CDS.803 or Shewanella_sp._S8_bc8__testmultiplegenomes.RAST.CDS.805

23. O-Succinyl-L-homoserine succinate-lyase (adding cysteine) (rxn01816_c0), EC 2.5.1.48
   Succinate + H+ + Cystathionine <=> L-Cysteine + O-Succinyl-L-homoserine  (cytosol_0)
   Genes: Shewanella_sp._S8_bc8__testmultiplegenomes.RAST.CDS.256

24. Gly-Cys aminopeptidase (rxn12844_c0), EC 3.4.11.2
   H2O + Gly-Cys <=> Glycine + L-Cysteine  (cytosol_0)
   Genes: Shewanella_sp._S8_bc8__testmultiplegenomes.RAST.CDS.3877 or Shewanella_sp._S8_bc8__testmultiplegenomes.RAST.CDS.3426 or (Shewanella_sp._S8_bc8__testmultiplegenomes.RAST.CDS.2893 or Shewanella_sp._S8_bc8__testmultiplegenomes.RAST.CDS.4387) or (Shewanella_sp._S8_bc8__testmultiplegenomes.RAST.CDS.4425 or Shewanella_sp._S8_bc8__testmultiplegenomes.RAST.CDS.2179 or Shewanella_sp._S8_bc8__testmultiplegenomes.RAST.CDS.4426) or Shewanella_sp._S8_bc8__testmultiplegenomes.RAST.CDS.3426 or Shewanella_sp._S8_bc8__testmultiplegenomes.RAST.CDS.4536

25. aminopeptidase (rxn12637_c0), EC 3.4.13.18
   H2O + gly-asp-L <=> Glycine + L-Aspartate  (cytosol_0)
   Genes: Shewanella_sp._S8_bc8__testmultiplegenomes.RAST.CDS.3877 or Shewanella_sp._S8_bc8__testmultiplegenomes.RAST.CDS.3426 or (Shewanella_sp._S8_bc8__testmultiplegenomes.RAST.CDS.4387 or Shewanella_sp._S8_bc8__testmultiplegenomes.RAST.CDS.2893) or (Shewanella_sp._S8_bc8__testmultiplegenomes.RAST.CDS.4425 or Shewanella_sp._S8_bc8__testmultiplegenomes.RAST.CDS.2179 or Shewanella_sp._S8_bc8__testmultiplegenomes.RAST.CDS.4426) or Shewanella_sp._S8_bc8__testmultiplegenomes.RAST.CDS.3426 or Shewanella_sp._S8_bc8__testmultiplegenomes.RAST.CDS.4536

26. Gly-Phe aminopeptidase (rxn12846_c0), EC 3.4.11.2
   H2O + Gly-Phe <=> Glycine + L-Phenylalanine  (cytosol_0)
   Genes: Shewanella_sp._S8_bc8__testmultiplegenomes.RAST.CDS.3877 or Shewanella_sp._S8_bc8__testmultiplegenomes.RAST.CDS.3426 or (Shewanella_sp._S8_bc8__testmultiplegenomes.RAST.CDS.4387 or Shewanella_sp._S8_bc8__testmultiplegenomes.RAST.CDS.2893) or (Shewanella_sp._S8_bc8__testmultiplegenomes.RAST.CDS.4425 or Shewanella_sp._S8_bc8__testmultiplegenomes.RAST.CDS.2179 or Shewanella_sp._S8_bc8__testmultiplegenomes.RAST.CDS.4426) or Shewanella_sp._S8_bc8__testmultiplegenomes.RAST.CDS.3426 or Shewanella_sp._S8_bc8__testmultiplegenomes.RAST.CDS.4536

27. aminopeptidase (rxn12641_c0), EC 3.4.13.18
   H2O + L-alanylglycine <=> Glycine + L-Alanine  (cytosol_0)
   Genes: Shewanella_sp._S8_bc8__testmultiplegenomes.RAST.CDS.3877 or Shewanella_sp._S8_bc8__testmultiplegenomes.RAST.CDS.3426 or (Shewanella_sp._S8_bc8__testmultiplegenomes.RAST.CDS.2893 or Shewanella_sp._S8_bc8__testmultiplegenomes.RAST.CDS.4387) or (Shewanella_sp._S8_bc8__testmultiplegenomes.RAST.CDS.4426 or Shewanella_sp._S8_bc8__testmultiplegenomes.RAST.CDS.2179 or Shewanella_sp._S8_bc8__testmultiplegenomes.RAST.CDS.4425) or Shewanella_sp._S8_bc8__testmultiplegenomes.RAST.CDS.3426 or Shewanella_sp._S8_bc8__testmultiplegenomes.RAST.CDS.4536

28. Gly-Try aminopeptidase (rxn12847_c0), EC 3.4.11.2
   H2O + Gly-Tyr <=> Glycine + L-Tyrosine  (cytosol_0)
   Genes: Shewanella_sp._S8_bc8__testmultiplegenomes.RAST.CDS.3877 or Shewanella_sp._S8_bc8__testmultiplegenomes.RAST.CDS.3426 or (Shewanella_sp._S8_bc8__testmultiplegenomes.RAST.CDS.2893 or Shewanella_sp._S8_bc8__testmultiplegenomes.RAST.CDS.4387) or (Shewanella_sp._S8_bc8__testmultiplegenomes.RAST.CDS.2179 or Shewanella_sp._S8_bc8__testmultiplegenomes.RAST.CDS.4425 or Shewanella_sp._S8_bc8__testmultiplegenomes.RAST.CDS.4426) or Shewanella_sp._S8_bc8__testmultiplegenomes.RAST.CDS.3426 or Shewanella_sp._S8_bc8__testmultiplegenomes.RAST.CDS.4536

29. aminopeptidase (rxn12646_c0), EC 3.4.13.18
   H2O + Gly-Gln <=> Glycine + L-Glutamine  (cytosol_0)
   Genes: Shewanella_sp._S8_bc8__testmultiplegenomes.RAST.CDS.3877 or Shewanella_sp._S8_bc8__testmultiplegenomes.RAST.CDS.3426 or (Shewanella_sp._S8_bc8__testmultiplegenomes.RAST.CDS.4387 or Shewanella_sp._S8_bc8__testmultiplegenomes.RAST.CDS.2893) or (Shewanella_sp._S8_bc8__testmultiplegenomes.RAST.CDS.4425 or Shewanella_sp._S8_bc8__testmultiplegenomes.RAST.CDS.2179 or Shewanella_sp._S8_bc8__testmultiplegenomes.RAST.CDS.4426) or Shewanella_sp._S8_bc8__testmultiplegenomes.RAST.CDS.3426 or Shewanella_sp._S8_bc8__testmultiplegenomes.RAST.CDS.4536

30. methionyl aminopeptidase (rxn12634_c0)
   H2O + gly-glu-L <=> L-Glutamate + Glycine  (cytosol_0)
   Genes: Shewanella_sp._S8_bc8__testmultiplegenomes.RAST.CDS.3877 or Shewanella_sp._S8_bc8__testmultiplegenomes.RAST.CDS.3426 or (Shewanella_sp._S8_bc8__testmultiplegenomes.RAST.CDS.4387 or Shewanella_sp._S8_bc8__testmultiplegenomes.RAST.CDS.2893) or (Shewanella_sp._S8_bc8__testmultiplegenomes.RAST.CDS.4425 or Shewanella_sp._S8_bc8__testmultiplegenomes.RAST.CDS.2179 or Shewanella_sp._S8_bc8__testmultiplegenomes.RAST.CDS.4426) or Shewanella_sp._S8_bc8__testmultiplegenomes.RAST.CDS.3426 or Shewanella_sp._S8_bc8__testmultiplegenomes.RAST.CDS.4536

31. 10-Formyltetrahydrofolate:L-glutamate ligase (ADP-forming) (rxn01210_c0), EC 6.3.2.12, 6.3.2.17
   ATP + L-Glutamate + 10-Formyltetrahydrofolate => ADP + Phosphate + H+ + 10-Formyl-THF-L-glutamate  (cytosol_0)
   Genes: Shewanella_sp._S8_bc8__testmultiplegenomes.RAST.CDS.2540 and Shewanella_sp._S8_bc8__testmultiplegenomes.RAST.CDS.2540

32. methionyl aminopeptidase (rxn12640_c0)
   H2O + ala-L-glu-L <=> L-Glutamate + L-Alanine  (cytosol_0)
   Genes: Shewanella_sp._S8_bc8__testmultiplegenomes.RAST.CDS.3877 or Shewanella_sp._S8_bc8__testmultiplegenomes.RAST.CDS.3426 or (Shewanella_sp._S8_bc8__testmultiplegenomes.RAST.CDS.2893 or Shewanella_sp._S8_bc8__testmultiplegenomes.RAST.CDS.4387) or (Shewanella_sp._S8_bc8__testmultiplegenomes.RAST.CDS.4426 or Shewanella_sp._S8_bc8__testmultiplegenomes.RAST.CDS.2179 or Shewanella_sp._S8_bc8__testmultiplegenomes.RAST.CDS.4425) or Shewanella_sp._S8_bc8__testmultiplegenomes.RAST.CDS.3426 or Shewanella_sp._S8_bc8__testmultiplegenomes.RAST.CDS.4536

33. gamma glutamyltranspeptidase family protein (rxn02792_c0), EC 2.3.2.2
   L-Glutamate + H+ + L-3-Cyanoalanine => H2O + CO2 + gamma-Glutamyl-3-aminopropiononitrile  (cytosol_0)
   Genes: Shewanella_sp._S8_bc8__testmultiplegenomes.RAST.CDS.1624 or Shewanella_sp._S8_bc8__testmultiplegenomes.RAST.CDS.2641

34. GramNegativeBiomass auto biomass (bio1)
   0.00280616 UDP-N-acetylglucosamine + 0.427934 L-Alanine + 0.00280616 Co2+ + 0.0311453 Phosphatidylglycerol dioctadecanoyl + 0.00280616 10-Formyltetrahydrofolate + 0.135407 GTP + 0.184355 L-Proline + 0.00280616 FMN + 0.375389 L-Leucine + 0.241799 L-Isoleucine + 0.00280616 Fe2+ + 0.00280616 Siroheme + 0.00280616 Cu2+ + 0.00280616 5-Methyltetrahydrofolate + RNA transcription + 0.00280616 BIOT + 0.00280616 GSH + 0.00280616 FAD + 0.0175275 TTP + 0.00280616 Putrescine + 0.0145154 dGTP + 0.00280616 Sulfate + 0.00280616 Mg + 0.00280616 Calomide + 0.219088 L-Glutamate + 0.120677 L-Tyrosine + DNA replication + 0.50987 Glycine + 0.00280616 NAD + 0.00280616 Riboflavin + 0.00280616 ACP + Protein biosynthesis + 35.5403 H2O + 0.00280616 Ubiquinone-8 + 0.285438 L-Lysine + 0.00280616 Tetrahydrofolate + 0.0145154 dCTP + 0.0841036 CTP + 0.0908319 UTP + 0.00280616 Cl- + 0.0175275 dATP + 0.00280616 Pyridoxal phosphate + 0.0311453 phosphatidylethanolamine dioctadecanoyl + 0.211073 L-Threonine + 0.00280616 S-Adenosyl-L-methionine + 0.0250106 Bactoprenyl diphosphate + 0.00280616 K+ + 0.00280616 Spermidine + 0.200831 L-Aspartate + 0.0761465 L-Cysteine + 0.00280616 Heme + 0.0250106 Peptidoglycan polymer (n subunits) + 40.1102 ATP + 0.00280616 Mn2+ + 0.200831 L-Asparagine + 0.00280616 2-Demethylmenaquinone 8 + 0.00280616 Zn2+ + 0.246697 L-Arginine + 0.154519 L-Phenylalanine + 0.00280616 fe3 + 0.00280616 Menaquinone 8 + 0.00280616 NADP + 0.0792636 L-Histidine + 0.219088 L-Glutamine + 0.0311453 Stearoylcardiolipin (B. subtilis) + 0.127801 L-Methionine + 0.00280616 CoA + 0.0250106 core oligosaccharide lipid A + 0.179456 L-Serine + 0.352233 L-Valine + 0.00280616 Ca2+ + 0.00280616 TPP + 0.0472019 L-Tryptophan => 0.0250106 Peptidoglycan polymer (n-1 subunits) + 39.9972 Phosphate + 40 ADP + Biomass + 0.00280616 Dimethylbenzimidazole + 0.00280616 Cobinamide + 0.484604 PPi + 40 H+ + 0.00280616 apo-ACP  (cytosol_0)

35. Peptidoglycan subunit synthesis (rxn10199_c0)
   Undecaprenyl-diphospho-N-acetylmuramoyl--N-acetylglucosamine-L-ala-D-glu-meso-2-6-diaminopimeloyl-D-ala-D-ala + Peptidoglycan polymer (n-1 subunits) <=> Bactoprenyl diphosphate + Peptidoglycan polymer (n subunits)  (cytosol_0)
   Genes: Shewanella_sp._S8_bc8__testmultiplegenomes.RAST.CDS.1159 or Shewanella_sp._S8_bc8__testmultiplegenomes.RAST.CDS.1570

36. methionyl aminopeptidase (rxn12644_c0)
   H2O + ala-L-Thr-L <=> L-Alanine + L-Threonine  (cytosol_0)
   Genes: Shewanella_sp._S8_bc8__testmultiplegenomes.RAST.CDS.3877 or Shewanella_sp._S8_bc8__testmultiplegenomes.RAST.CDS.3426 or (Shewanella_sp._S8_bc8__testmultiplegenomes.RAST.CDS.2893 or Shewanella_sp._S8_bc8__testmultiplegenomes.RAST.CDS.4387) or (Shewanella_sp._S8_bc8__testmultiplegenomes.RAST.CDS.4426 or Shewanella_sp._S8_bc8__testmultiplegenomes.RAST.CDS.2179 or Shewanella_sp._S8_bc8__testmultiplegenomes.RAST.CDS.4425) or Shewanella_sp._S8_bc8__testmultiplegenomes.RAST.CDS.3426 or Shewanella_sp._S8_bc8__testmultiplegenomes.RAST.CDS.4536

37. aminopeptidase (rxn12639_c0), EC 3.4.13.18
   H2O + Ala-Gln <=> L-Alanine + L-Glutamine  (cytosol_0)
   Genes: Shewanella_sp._S8_bc8__testmultiplegenomes.RAST.CDS.3877 or Shewanella_sp._S8_bc8__testmultiplegenomes.RAST.CDS.3426 or (Shewanella_sp._S8_bc8__testmultiplegenomes.RAST.CDS.2893 or Shewanella_sp._S8_bc8__testmultiplegenomes.RAST.CDS.4387) or (Shewanella_sp._S8_bc8__testmultiplegenomes.RAST.CDS.2179 or Shewanella_sp._S8_bc8__testmultiplegenomes.RAST.CDS.4425 or Shewanella_sp._S8_bc8__testmultiplegenomes.RAST.CDS.4426) or Shewanella_sp._S8_bc8__testmultiplegenomes.RAST.CDS.3426 or Shewanella_sp._S8_bc8__testmultiplegenomes.RAST.CDS.4536

38. aminopeptidase (rxn12633_c0), EC 3.4.13.18
   H2O + ala-L-asp-L <=> L-Alanine + L-Aspartate  (cytosol_0)
   Genes: Shewanella_sp._S8_bc8__testmultiplegenomes.RAST.CDS.3877 or Shewanella_sp._S8_bc8__testmultiplegenomes.RAST.CDS.3426 or (Shewanella_sp._S8_bc8__testmultiplegenomes.RAST.CDS.2893 or Shewanella_sp._S8_bc8__testmultiplegenomes.RAST.CDS.4387) or (Shewanella_sp._S8_bc8__testmultiplegenomes.RAST.CDS.2179 or Shewanella_sp._S8_bc8__testmultiplegenomes.RAST.CDS.4425 or Shewanella_sp._S8_bc8__testmultiplegenomes.RAST.CDS.4426) or Shewanella_sp._S8_bc8__testmultiplegenomes.RAST.CDS.3426 or Shewanella_sp._S8_bc8__testmultiplegenomes.RAST.CDS.4536

39. aminopeptidase (rxn12642_c0), EC 3.4.13.18
   H2O + Ala-His <=> L-Alanine + L-Histidine  (cytosol_0)
   Genes: Shewanella_sp._S8_bc8__testmultiplegenomes.RAST.CDS.3877 or Shewanella_sp._S8_bc8__testmultiplegenomes.RAST.CDS.3426 or (Shewanella_sp._S8_bc8__testmultiplegenomes.RAST.CDS.2893 or Shewanella_sp._S8_bc8__testmultiplegenomes.RAST.CDS.4387) or (Shewanella_sp._S8_bc8__testmultiplegenomes.RAST.CDS.4426 or Shewanella_sp._S8_bc8__testmultiplegenomes.RAST.CDS.2179 or Shewanella_sp._S8_bc8__testmultiplegenomes.RAST.CDS.4425) or Shewanella_sp._S8_bc8__testmultiplegenomes.RAST.CDS.3426 or Shewanella_sp._S8_bc8__testmultiplegenomes.RAST.CDS.4536

40. methionyl aminopeptidase (rxn12636_c0)
   H2O + H+ + met-L-ala-L <=> L-Alanine + L-Methionine  (cytosol_0)
   Genes: Shewanella_sp._S8_bc8__testmultiplegenomes.RAST.CDS.3877 or Shewanella_sp._S8_bc8__testmultiplegenomes.RAST.CDS.3426 or (Shewanella_sp._S8_bc8__testmultiplegenomes.RAST.CDS.2893 or Shewanella_sp._S8_bc8__testmultiplegenomes.RAST.CDS.4387) or (Shewanella_sp._S8_bc8__testmultiplegenomes.RAST.CDS.4425 or Shewanella_sp._S8_bc8__testmultiplegenomes.RAST.CDS.2179 or Shewanella_sp._S8_bc8__testmultiplegenomes.RAST.CDS.4426) or Shewanella_sp._S8_bc8__testmultiplegenomes.RAST.CDS.3426 or Shewanella_sp._S8_bc8__testmultiplegenomes.RAST.CDS.4536

41. L methionine thioredoxin disulfide S oxidoreductase L methionine R S oxide forming (rxn07439_c0), EC 1.8.4.14
   H2O + L-Methionine + trdox <=> trdrd + L-Methionine (R)-S-oxide  (cytosol_0)
   Genes: Shewanella_sp._S8_bc8__testmultiplegenomes.RAST.CDS.2890

42. O3 acetyl L serine thiosulfate 2 amino 2 carboxyethyltransferase reducing L cysteine forming (rxn05733_c0), EC 2.5.1.47, 2.5.1.49
   H2S2O3 + O-Acetyl-L-serine + trdrd => Acetate + H+ + Sulfite + L-Cysteine + trdox  (cytosol_0)
   Genes: Shewanella_sp._S8_bc8__testmultiplegenomes.RAST.CDS.2613

43. phosphoadenylyl-sulfate reductase (glutaredoxin) (rxn09069_c0), EC 1.8.4.8
   3-phosphoadenylylsulfate + glutaredoxin (reduced) <=> Adenosine 3-5-bisphosphate + H+ + Sulfite + glutaredoxin (oxidized)  (cytosol_0)
   Genes: Shewanella_sp._S8_bc8__testmultiplegenomes.RAST.CDS.3583

44. Adenosine 3 5 bisphosphate 3 phosphohydrolase (rxn00137_c0), EC 3.1.3.7
   H2O + Adenosine 3-5-bisphosphate => Phosphate + AMP  (cytosol_0)
   Genes: Shewanella_sp._S8_bc8__testmultiplegenomes.RAST.CDS.645 or Shewanella_sp._S8_bc8__testmultiplegenomes.RAST.CDS.3852

45. ribonucleoside-diphosphate reductase (ADP) (glutaredoxin) (rxn09231_c0)
   ADP + glutaredoxin (reduced) <=> H2O + dADP + glutaredoxin (oxidized)  (cytosol_0)
   Genes: Shewanella_sp._S8_bc8__testmultiplegenomes.RAST.CDS.3583

46. guanylate kinase (GMP:dATP) (rxn09562_c0)
   H+ + dATP + GMP <=> GDP + dADP  (cytosol_0)
   Genes: Shewanella_sp._S8_bc8__testmultiplegenomes.RAST.CDS.447

47. ribonucleoside-diphosphate reductase (CDP) (glutaredoxin) (rxn09233_c0)
   CDP + glutaredoxin (reduced) <=> H2O + dCDP + glutaredoxin (oxidized)  (cytosol_0)
   Genes: Shewanella_sp._S8_bc8__testmultiplegenomes.RAST.CDS.3583

48. ribonucleoside-diphosphate reductase (UDP) (glutaredoxin) (rxn09234_c0)
   UDP + glutaredoxin (reduced) <=> H2O + dUDP + glutaredoxin (oxidized)  (cytosol_0)
   Genes: Shewanella_sp._S8_bc8__testmultiplegenomes.RAST.CDS.3583

49. peptide-methionine:thioredoxin-disulfide S-oxidoreductase (rxn07438_c0), EC 1.8.4.12
   H2O + trdox + Peptide-L-methionine <=> trdrd + Peptide-L-methionine (R)-S-oxide  (cytosol_0)
   Genes: Shewanella_sp._S8_bc8__testmultiplegenomes.RAST.CDS.3472

50. AMP sulfite thioredoxin disulfide oxidoreductaseadenosine 5 phosphosulfate forming (rxn05256_c0), EC 1.8.4.10
   APS + trdrd => AMP + H+ + Sulfite + trdox  (cytosol_0)
   Genes: Shewanella_sp._S8_bc8__testmultiplegenomes.RAST.CDS.1761

51. hydrogen peroxide reductase (thioredoxin) (rxn09296_c0), EC 1.11.1.-
   H2O2 + trdrd => 2 H2O + trdox  (cytosol_0)
   Genes: Shewanella_sp._S8_bc8__testmultiplegenomes.RAST.CDS.2720

52. aminopeptidase (rxn12635_c0), EC 3.4.13.18
   H2O + Gly-Met <=> Glycine + L-Methionine  (cytosol_0)
   Genes: Shewanella_sp._S8_bc8__testmultiplegenomes.RAST.CDS.3877 or Shewanella_sp._S8_bc8__testmultiplegenomes.RAST.CDS.3426 or (Shewanella_sp._S8_bc8__testmultiplegenomes.RAST.CDS.4387 or Shewanella_sp._S8_bc8__testmultiplegenomes.RAST.CDS.2893) or (Shewanella_sp._S8_bc8__testmultiplegenomes.RAST.CDS.2179 or Shewanella_sp._S8_bc8__testmultiplegenomes.RAST.CDS.4425 or Shewanella_sp._S8_bc8__testmultiplegenomes.RAST.CDS.4426) or Shewanella_sp._S8_bc8__testmultiplegenomes.RAST.CDS.3426 or Shewanella_sp._S8_bc8__testmultiplegenomes.RAST.CDS.4536

53. Gly-Leu aminopeptidase (rxn12845_c0), EC 3.4.11.2
   H2O + Gly-Leu <=> Glycine + L-Leucine  (cytosol_0)
   Genes: Shewanella_sp._S8_bc8__testmultiplegenomes.RAST.CDS.3877 or Shewanella_sp._S8_bc8__testmultiplegenomes.RAST.CDS.3426 or (Shewanella_sp._S8_bc8__testmultiplegenomes.RAST.CDS.4387 or Shewanella_sp._S8_bc8__testmultiplegenomes.RAST.CDS.2893) or (Shewanella_sp._S8_bc8__testmultiplegenomes.RAST.CDS.4426 or Shewanella_sp._S8_bc8__testmultiplegenomes.RAST.CDS.4425 or Shewanella_sp._S8_bc8__testmultiplegenomes.RAST.CDS.2179) or Shewanella_sp._S8_bc8__testmultiplegenomes.RAST.CDS.3426 or Shewanella_sp._S8_bc8__testmultiplegenomes.RAST.CDS.4536

54. methionyl aminopeptidase (rxn12645_c0)
   H2O + gly-asn-L <=> Glycine + L-Asparagine  (cytosol_0)
   Genes: Shewanella_sp._S8_bc8__testmultiplegenomes.RAST.CDS.3877 or Shewanella_sp._S8_bc8__testmultiplegenomes.RAST.CDS.3426 or (Shewanella_sp._S8_bc8__testmultiplegenomes.RAST.CDS.4387 or Shewanella_sp._S8_bc8__testmultiplegenomes.RAST.CDS.2893) or (Shewanella_sp._S8_bc8__testmultiplegenomes.RAST.CDS.2179 or Shewanella_sp._S8_bc8__testmultiplegenomes.RAST.CDS.4425 or Shewanella_sp._S8_bc8__testmultiplegenomes.RAST.CDS.4426) or Shewanella_sp._S8_bc8__testmultiplegenomes.RAST.CDS.3426 or Shewanella_sp._S8_bc8__testmultiplegenomes.RAST.CDS.4536

55. L phenylalanine tetrahydrobiopterin oxygen oxidoreductase4 hydroxylating (rxn04989_c0), EC 1.14.16.1
   O2 + L-Phenylalanine + Tetrahydrobiopterin => L-Tyrosine + 4a-Hydroxytetrahydrobiopterin  (cytosol_0)
   Genes: Shewanella_sp._S8_bc8__testmultiplegenomes.RAST.CDS.3841

56. 4a-hydroxytetrahydrobiopterin hydro-lyase (rxn03236_c0), EC 4.2.1.96
   4a-Hydroxytetrahydrobiopterin <=> H2O + Dihydrobiopterin  (cytosol_0)
   Genes: Shewanella_sp._S8_bc8__testmultiplegenomes.RAST.CDS.3840

57. quinone reductase (rxn08976_c0), EC 1.6.5.2, 1.6.5.3
   NADH + H+ + 2-Demethylmenaquinone 8 => NAD + 2-Demethylmenaquinol 8  (cytosol_0)
   Genes: Shewanella_sp._S8_bc8__testmultiplegenomes.RAST.CDS.4193

58. NADH dehydrogenase (menaquinone-8 & 0 protons) (rxn08971_c0), EC 1.6.5.3
   NADH + H+ + Menaquinone 8 => NAD + Menaquinol 8  (cytosol_0)
   Genes: Shewanella_sp._S8_bc8__testmultiplegenomes.RAST.CDS.4193

59. dihydroorotic acid (menaquinone-8) (rxn08336_c0), EC 1.3.3.1
   S-Dihydroorotate + Menaquinone 8 => Orotate + Menaquinol 8  (cytosol_0)
   Genes: Shewanella_sp._S8_bc8__testmultiplegenomes.RAST.CDS.2900

60. isopentadecanoyl-CDPdiacylglycerol:sn-glycerol-3-phosphate 3-phosphatidyltransferase (rxn10262_c0), EC 2.7.8.5
   Glycerol-3-phosphate + CDP-1,2-diisopentadecanoylglycerol <=> CMP + Diisopentadecanoylphosphatidylglycerophosphate  (cytosol_0)
   Genes: Shewanella_sp._S8_bc8__testmultiplegenomes.RAST.CDS.2712

61. isopentadecanoyl-Phosphatidylglycerophosphate phosphohydrolase (rxn10268_c0), EC 3.1.3.27
   H2O + Diisopentadecanoylphosphatidylglycerophosphate => Phosphate + H+ + Diisopentadecanoylphosphatidylglycerol  (cytosol_0)
   Genes: Shewanella_sp._S8_bc8__testmultiplegenomes.RAST.CDS.2141 or Shewanella_sp._S8_bc8__testmultiplegenomes.RAST.CDS.1273

62. anteisopentadecanoyl-glycerol-3-phosphate O-acyltransferase (rxn10209_c0), EC 2.3.1.15
   Glycerol-3-phosphate + fa4coa => CoA + 1-anteisopentadecanoyl-sn-glycerol 3-phosphate  (cytosol_0)
   Genes: Shewanella_sp._S8_bc8__testmultiplegenomes.RAST.CDS.1059

63. isoheptadecanoyl-glycerol-3-phosphate O-acyltransferase (rxn10205_c0), EC 2.3.1.15
   Glycerol-3-phosphate + fa11coa => CoA + 1-isoheptadecanoyl-sn-glycerol 3-phosphate  (cytosol_0)
   Genes: Shewanella_sp._S8_bc8__testmultiplegenomes.RAST.CDS.1059

64. Lysophospholipase L2 (2-acylglycerophosphotidate, n-C12:0) (rxn08817_c0), EC 3.1.1.5
   H2O + 2-dodecanoyl-sn-glycerol 3-phosphate <=> 2 H+ + Glycerol-3-phosphate + ddca  (cytosol_0)
   Genes: Shewanella_sp._S8_bc8__testmultiplegenomes.RAST.CDS.861

65. Lysophospholipase L1 (2-acylglycerophosphotidate, n-C12:0) (periplasm) (rxn08796_c0), EC 3.1.1.5
   H2O + 1-dodecanoyl-sn-glycerol 3-phosphate <=> H+ + Glycerol-3-phosphate + ddca  (cytosol_0)
   Genes: Shewanella_sp._S8_bc8__testmultiplegenomes.RAST.CDS.861

66. Lysophospholipase L2 (2-acylglycerophosphotidate, n-C18:1) (rxn08823_c0), EC 3.1.1.5
   H2O + 2-octadec-11-enoyl-sn-glycerol 3-phosphate <=> 2 H+ + Glycerol-3-phosphate + octadecenoate  (cytosol_0)
   Genes: Shewanella_sp._S8_bc8__testmultiplegenomes.RAST.CDS.861

67. Lysophospholipase L1 (2-acylglycerophosphotidate, n-C18:1) (periplasm) (rxn08802_c0), EC 3.1.1.5
   H2O + 1-octadec-11-enoyl-sn-glycerol 3-phosphate <=> 2 H+ + Glycerol-3-phosphate + octadecenoate  (cytosol_0)
   Genes: Shewanella_sp._S8_bc8__testmultiplegenomes.RAST.CDS.861

68. anteisopentadecanoyl-CDPdiacylglycerol:sn-glycerol-3-phosphate 3-phosphatidyltransferase (rxn10263_c0), EC 2.7.8.5
   Glycerol-3-phosphate + CDP-1,2-dianteisopentadecanoylglycerol <=> CMP + Dianteisopentadecanoylphosphatidylglycerophosphate  (cytosol_0)
   Genes: Shewanella_sp._S8_bc8__testmultiplegenomes.RAST.CDS.2712

69. anteisopentadecanoyl-Phosphatidylglycerophosphate phosphohydrolase (rxn10269_c0), EC 3.1.3.27
   H2O + Dianteisopentadecanoylphosphatidylglycerophosphate => Phosphate + H+ + Dianteisopentadecanoylphosphatidylglycerol  (cytosol_0)
   Genes: Shewanella_sp._S8_bc8__testmultiplegenomes.RAST.CDS.2141 or Shewanella_sp._S8_bc8__testmultiplegenomes.RAST.CDS.1273

70. glycerol-3-phosphate acyltransferase (C18:0) (rxn08551_c0), EC 2.3.1.15
   H+ + Glycerol-3-phosphate + Octadecanoyl-ACP => ACP + 1-octadecanoyl-sn-glycerol 3-phosphate  (cytosol_0)
   Genes: Shewanella_sp._S8_bc8__testmultiplegenomes.RAST.CDS.1059

71. stearyl-ACP:[acyl-carrier-protein] transferase (rxn05459_c0), EC 2.3.1.3
   CoA + H+ + Octodecanoyl-ACP <=> strcoa + ACP  (cytosol_0)
   Genes: Shewanella_sp._S8_bc8__testmultiplegenomes.RAST.CDS.3619

72. acyl-[acyl-carrier-protein] synthetase  (n-C16:1) (rxn08017_c0), EC 6.2.1.20
   ATP + ACP + hexadecenoate => PPi + AMP + 2 H+ + Hexadecenoyl-ACP  (cytosol_0)
   Genes: Shewanella_sp._S8_bc8__testmultiplegenomes.RAST.CDS.642 or (Shewanella_sp._S8_bc8__testmultiplegenomes.RAST.CDS.461 or Shewanella_sp._S8_bc8__testmultiplegenomes.RAST.CDS.3617 or Shewanella_sp._S8_bc8__testmultiplegenomes.RAST.CDS.462)

73. glycerol-3-phosphate acyltransferase (C16:1) (rxn08550_c0), EC 2.3.1.15
   2 H+ + Glycerol-3-phosphate + Hexadecenoyl-ACP => ACP + 1-hexadec-9-enoyl-sn-glycerol 3-phosphate  (cytosol_0)
   Genes: Shewanella_sp._S8_bc8__testmultiplegenomes.RAST.CDS.1059

74. palmitate acyl carrier protein ligase (rxn08016_c0), EC 6.2.1.20
   ATP + Palmitate + ACP => PPi + AMP + 2 H+ + Palmitoyl-ACP  (cytosol_0)
   Genes: Shewanella_sp._S8_bc8__testmultiplegenomes.RAST.CDS.642

75. glycerol-3-phosphate acyltransferase (C16:0) (rxn08549_c0), EC 2.3.1.15
   2 H+ + Glycerol-3-phosphate + Palmitoyl-ACP => ACP + 1-hexadecanoyl-sn-glycerol 3-phosphate  (cytosol_0)
   Genes: Shewanella_sp._S8_bc8__testmultiplegenomes.RAST.CDS.1059 or (Shewanella_sp._S8_bc8__testmultiplegenomes.RAST.CDS.462 or Shewanella_sp._S8_bc8__testmultiplegenomes.RAST.CDS.461 or Shewanella_sp._S8_bc8__testmultiplegenomes.RAST.CDS.3617)

76. acyl-[acyl-carrier-protein] synthetase  (n-C8:0) (rxn08022_c0), EC 6.2.1.20, 6.2.1.47
   ATP + octanoate + ACP => PPi + AMP + H+ + Octanoyl-ACP  (cytosol_0)
   Genes: Shewanella_sp._S8_bc8__testmultiplegenomes.RAST.CDS.642

77. laurate acyl carrier protein ligase (rxn08020_c0), EC 6.2.1.20
   ATP + ddca + ACP => PPi + AMP + H+ + Dodecanoyl-ACP  (cytosol_0)
   Genes: (Shewanella_sp._S8_bc8__testmultiplegenomes.RAST.CDS.461 or Shewanella_sp._S8_bc8__testmultiplegenomes.RAST.CDS.462 or Shewanella_sp._S8_bc8__testmultiplegenomes.RAST.CDS.3617) or Shewanella_sp._S8_bc8__testmultiplegenomes.RAST.CDS.642

78. glycerol-3-phosphate acyltransferase (C12:0) (rxn08546_c0), EC 2.3.1.15
   Glycerol-3-phosphate + Dodecanoyl-ACP => ACP + 1-dodecanoyl-sn-glycerol 3-phosphate  (cytosol_0)
   Genes: Shewanella_sp._S8_bc8__testmultiplegenomes.RAST.CDS.1059 or (Shewanella_sp._S8_bc8__testmultiplegenomes.RAST.CDS.462 or Shewanella_sp._S8_bc8__testmultiplegenomes.RAST.CDS.461 or Shewanella_sp._S8_bc8__testmultiplegenomes.RAST.CDS.3617)

79. acyl-[acyl-carrier-protein] synthetase  (n-C14:1) (rxn08015_c0), EC 6.2.1.20
   ATP + ACP + tetradecenoate => PPi + AMP + 2 H+ + Tetradecenoyl-ACP  (cytosol_0)
   Genes: Shewanella_sp._S8_bc8__testmultiplegenomes.RAST.CDS.462 or Shewanella_sp._S8_bc8__testmultiplegenomes.RAST.CDS.461 or Shewanella_sp._S8_bc8__testmultiplegenomes.RAST.CDS.3617

80. glycerol-3-phosphate acyltransferase (C14:1) (rxn08548_c0), EC 2.3.1.15
   2 H+ + Glycerol-3-phosphate + Tetradecenoyl-ACP => ACP + 1-tetradec-7-enoyl-sn-glycerol 3-phosphate  (cytosol_0)
   Genes: Shewanella_sp._S8_bc8__testmultiplegenomes.RAST.CDS.1059 or (Shewanella_sp._S8_bc8__testmultiplegenomes.RAST.CDS.462 or Shewanella_sp._S8_bc8__testmultiplegenomes.RAST.CDS.461 or Shewanella_sp._S8_bc8__testmultiplegenomes.RAST.CDS.3617)

81. Lysophospholipase L1 (2-acylglycerophosphotidate, n-C14:1) (periplasm) (rxn08798_c0), EC 3.1.1.5
   H2O + 1-tetradec-7-enoyl-sn-glycerol 3-phosphate => 2 H+ + Glycerol-3-phosphate + tetradecenoate  (cytosol_0)
   Genes: Shewanella_sp._S8_bc8__testmultiplegenomes.RAST.CDS.861

82. Phosphatidylglycerol synthase (n-C16:0) (rxn09111_c0), EC 2.7.8.5
   Glycerol-3-phosphate + CDP-1,2-dihexadecanoylglycerol <=> CMP + Phosphatidylglycerophosphate dihexadecanoyl  (cytosol_0)
   Genes: Shewanella_sp._S8_bc8__testmultiplegenomes.RAST.CDS.2712

83. phosphatidylglycerol phosphate phosphatase (n-C16:0) (rxn09104_c0), EC 3.1.3.27
   H2O + Phosphatidylglycerophosphate dihexadecanoyl => Phosphate + H+ + Phosphatidylglycerol dihexadecanoyl  (cytosol_0)
   Genes: Shewanella_sp._S8_bc8__testmultiplegenomes.RAST.CDS.2141 or Shewanella_sp._S8_bc8__testmultiplegenomes.RAST.CDS.1273

84. apolipoprotein N-acyltransferase (phosphatidylglycerol, periplasm) (rxn08120_c0)
   applipoprotein + Phosphatidylglycerol dihexadecanoyl <=> H+ + Lipoprotein + 2-Acyl-sn-glycero-3-phosphoglycerol hexadecanoyl  (cytosol_0)
   Genes: Shewanella_sp._S8_bc8__testmultiplegenomes.RAST.CDS.1987

85. apolipoprotein N-acyltransferase (phosphatidylethanolamine, periplasm) (rxn08119_c0)
   applipoprotein + phosphatidylethanolamine dihexadecanoyl <=> H+ + Lipoprotein + 2-Acyl-sn-glycero-3-phosphoethanolamine (n-C16:0)  (cytosol_0)
   Genes: Shewanella_sp._S8_bc8__testmultiplegenomes.RAST.CDS.1987

86. 2-acyl-glycerophospho-ethanolamine acyltransferase (n-C16:0) (rxn07949_c0), EC 2.3.1.40
   ATP + Palmitate + 2-Acyl-sn-glycero-3-phosphoethanolamine (n-C16:0) => PPi + AMP + H+ + phosphatidylethanolamine dihexadecanoyl  (cytosol_0)
   Genes: Shewanella_sp._S8_bc8__testmultiplegenomes.RAST.CDS.642

87. 2-acyl-glycerophospho-glycerol acyltransferase (n-C16:0) (rxn07963_c0), EC 2.3.1.40
   ATP + Palmitate + 2-Acyl-sn-glycero-3-phosphoglycerol hexadecanoyl => PPi + AMP + H+ + Phosphatidylglycerol dihexadecanoyl  (cytosol_0)
   Genes: Shewanella_sp._S8_bc8__testmultiplegenomes.RAST.CDS.642

88. Lysophospholipase L2 (2-acylglycerophosphoglycerol, n-C16:0) (rxn08848_c0), EC 3.1.1.5
   H2O + 2-Acyl-sn-glycero-3-phosphoglycerol hexadecanoyl <=> H+ + Palmitate + Glycerophosphoglycerol  (cytosol_0)
   Genes: Shewanella_sp._S8_bc8__testmultiplegenomes.RAST.CDS.861

89. Lysophospholipase L2 (2-acylglycerophosphotidate, n-C16:0) (rxn08820_c0), EC 3.1.1.5
   H2O + 2-hexadecanoyl-sn-glycerol 3-phosphate <=> 2 H+ + Glycerol-3-phosphate + Palmitate  (cytosol_0)
   Genes: Shewanella_sp._S8_bc8__testmultiplegenomes.RAST.CDS.861

90. Phosphatidylglycerol synthase (n-C18:1) (rxn09114_c0), EC 2.7.8.5
   Glycerol-3-phosphate + CDP-1,2-dioctadec-11-enoylglycerol <=> CMP + Phosphatidylglycerophosphate dioctadec-11-enoyl  (cytosol_0)
   Genes: Shewanella_sp._S8_bc8__testmultiplegenomes.RAST.CDS.2712